modelFixedFinal (cristalzucsd/RhodopseudomonasPalustris): Pyruvate metabolism
Organism: an organism or community that the file does not name
14 reactions and 31 genes.
The model file names no subsystems; reactions are grouped by the subsystem or pathway that their identifiers have in BiGG, VMH, KEGG or MetaCyc, so a group may be only a fragment of its pathway.

1. Acetate kinase (ACKr), EC 2.7.2.1, 2.7.2.15
   Acetate + ATP ⇌ Acetyl phosphate + ADP  (unknownCompartment4)
   Genes: RPE_RS19310

2. D-lactate dehydrogenase (LDH_D), EC 1.1.1.28
   D-Lactate + NAD+ ⇌ NADH + Pyruvate + H+  (unknownCompartment4)
   Genes: RPE_RS23385

3. Pyruvate flavodoxin oxidoreductase (PFOR), EC 1.2.7.-, 1.2.7.1
   CoA + Pyruvate + H+ + Flavodoxin (oxidized) - obsolete → CO2 + Acetyl-CoA + Flavodoxin (reduced) - obsolete  (unknownCompartment4)
   Genes: (RPE_RS04940 and RPE_RS04945 and RPE_RS04950 and RPE_RS04955) or (RPE_RS03000 and RPE_RS03005 and RPE_RS04955)

4. Acetaldehyde dehydrogenase (acetylating) (ACALD), EC 1.2.1.10
   CoA + Acetaldehyde + NAD+ ⇌ NADH + H+ + Acetyl-CoA  (unknownCompartment4)
   Genes: RPE_RS18485

5. Pyruvate synthase (POR5)
   CoA + Pyruvate + 2 Flavodoxin semi oxidized ⇌ CO2 + H+ + Acetyl-CoA + 2 Flavodoxin reduced  (unknownCompartment4)
   Genes: RPE_RS03835 and RPE_RS15510

6. Acetaldehyde dehydrogenase (ADHEr)
   2 NADH + 2 H+ + Acetyl-CoA → CoA + 2 NAD+ + Ethanol  (unknownCompartment4)
   Genes: RPE_RS16055 or RPE_RS18485

7. Alcohol dehydrogenase (ethanol) (ALCD2x), EC 1.1.1.1, 1.1.1.71
   NAD+ + Ethanol ⇌ Acetaldehyde + NADH + H+  (unknownCompartment4)
   Genes: RPE_RS02930 or RPE_RS03040 or RPE_RS06215 or RPE_RS10125 or RPE_RS16545

8. Alcohol dehydrogenase  reverse rxn  acetaldehyde   ethanol (ALCD2ir), EC 1.1.1.1, 1.1.1.71
   Acetaldehyde + NADH + H+ → NAD+ + Ethanol  (unknownCompartment4)
   Genes: RPE_RS06215 or RPE_RS14065 or RPE_RS16545 or RPE_RS21985

9. Pyruvate formate lyase (PFL), EC 2.3.1.54
   CoA + Pyruvate → Acetyl-CoA + Formate  (unknownCompartment4)
   Genes: RPE_RS15570 and RPE_RS15565

10. Formate-hydrogen lyase (FHL)
   H+ + Formate → CO2 + Hydrogen  (unknownCompartment4)
   Genes: RPE_RS04795 and RPE_RS04800 and RPE_RS04805 and RPE_RS04810 and RPE_RS04815 and RPE_RS04820 Closed in the default model.

11. Acetyl-CoA synthetase (ACS), EC 6.2.1.1
   CoA + Acetate + ATP → AMP + Diphosphate + Acetyl-CoA  (unknownCompartment4)
   Genes: RPE_RS22910

12. D-Lactaldehyde NAD+ oxidoreductase (glutathione-formylating) (LALDO)
   NAD+ + Reduced glutathione + D-Lactaldehyde ⇌ NADH + H+ + (R)-S-Lactoylglutathione  (unknownCompartment4)
   Genes: RPE_RS02895 or RPE_RS23320

13. Aldose reductase (acetol) (ALR3)
   H+ + NADPH + Acetol cytosol → NADP+ + (S)-Propane-1,2-diol  (unknownCompartment4)
   Genes: RPE_RS06215 or RPE_RS10450 or RPE_RS18485

14. Acetyl-CoA hydrolase (ACOAH), EC 3.1.2.1
   CoA + H+ + Acetate → H2O + Acetyl-CoA  (unknownCompartment4)

Genes: RPE_RS19310, RPE_RS23385, RPE_RS22910, RPE_RS04940, RPE_RS04945, RPE_RS04950, RPE_RS04955, RPE_RS03000, RPE_RS03005, RPE_RS02895, RPE_RS23320, RPE_RS18485, RPE_RS02930, RPE_RS03040, RPE_RS06215, RPE_RS10125, RPE_RS16545, RPE_RS04795, RPE_RS04800, RPE_RS04805, RPE_RS04810, RPE_RS04815, RPE_RS04820, RPE_RS15570, RPE_RS15565, RPE_RS03835, RPE_RS15510, RPE_RS16055, RPE_RS14065, RPE_RS21985, RPE_RS10450